Cardiolipin Biosynthesis CL(18:2(9Z,12Z)/16:0/22:5(7Z,10Z,13Z,16Z,19Z)/18:4(6Z,9Z,12Z,15Z)) (SMP0216991)

Organism: Homo sapiens
Category: Metabolite Pathway / Metabolic

Description
Cardiolipin (CL) is an important component of the inner mitochondrial membrane where it constitutes about 20% of the total lipid composition. It is essential for the optimal function of numerous enzymes that are involved in mitochondrial energy metabolism (Wikipedia). Cardiolipin biosynthesis occurs mainly in the mitochondria, but there also exists an alternative synthesis route for CDP-diacylglycerol that takes place in the endoplasmic reticulum. This second route may supplement this pathway. All membrane-localized enzymes are coloured dark green in the image. First, dihydroxyacetone phosphate (or glycerone phosphate) from glycolysis is used by the cytosolic enzyme glycerol-3-phosphate dehydrogenase [NAD(+)] to synthesize sn-glycerol 3-phosphate. Second, the mitochondrial outer membrane enzyme glycerol-3-phosphate acyltransferase esterifies an acyl-group to the sn-1 position of sn-glycerol 3-phosphate to form 1-acyl-sn-glycerol 3-phosphate (lysophosphatidic acid or LPA). Third, the enzyme 1-acyl-sn-glycerol-3-phosphate acyltransferase converts LPA into phosphatidic acid (PA or 1,2-diacyl-sn-glycerol 3-phosphate) by esterifying an acyl-group to the sn-2 position of the glycerol backbone. PA is then transferred to the inner mitochondrial membrane to continue cardiolipin synthesis. Fourth, magnesium-dependent phosphatidate cytidylyltransferase catalyzes the conversion of PA into CDP-diacylglycerol. Fifth, CDP-diacylglycerol--glycerol-3-phosphate 3-phosphatidyltransferase synthesizes phosphatidylglycerophosphate (PGP). Sixth, phosphatidylglycerophosphatase and protein-tyrosine phosphatase dephosphorylates PGP to form phosphatidylglycerol (PG). Last, cardiolipin synthase catalyzes the synthesis of cardiolipin by transferring a phosphatidyl group from a second CDP-diacylglycerol to PG. It requires a divalent metal cation cofactor.

References
PMID 16678169, PMID 21173190, PMID 22409430, PMID 18238778, PMID 24549054, PMID 7772607, PMID 14702039, PMID 17974005